One subsystem of YT_bin_21_pep (JianfengLiu1/Biohydrogen_GEMs_iMeta), a genome-scale metabolic model of an organism or community that the file does not name: 4 reactions and 3 genes.
The model file names no subsystems; reactions are grouped by the subsystem or pathway that their identifiers have in BiGG, VMH, KEGG or MetaCyc, so a group may be only a fragment of its pathway.

- L-Malate + NAD+ → CO2 + NADH + Pyruvate in the cytosol. Malic enzyme (NAD) (EC 1.1.1.38, 1.1.1.39), encoded by YT_bin_21_GM001220. Rhea 12653, 12654; KEGG R00214; MetaNetX MNXR101446.
- L-Malate + NADP+ → CO2 + NADPH + Pyruvate in the cytosol. Malic enzyme (NADP) (EC 1.1.1.40), encoded by YT_bin_21_GM001220. Rhea 18253, 18254; KEGG R00216; MetaNetX MNXR101443.
- H2O + Diphosphate → H+ + 2 Phosphate in the cytosol. Inorganic diphosphatase (EC 3.6.1.1), encoded by YT_bin_21_GM000287 or YT_bin_21_GM000643. Rhea 24576, 24577; KEGG R00004; MetaNetX MNXR100808.
- H2O + Inorganic triphosphate → H+ + Phosphate + Diphosphate in the cytosol. Inorganic triphosphatase (EC 3.6.1.25), encoded by YT_bin_21_GM000287 or YT_bin_21_GM000643. Rhea 14157, 14158; KEGG R00138; MetaNetX MNXR103069.

Genes: YT_bin_21_GM001220, YT_bin_21_GM000287, YT_bin_21_GM000643

Subsystem: Anaplerotic Reactions